A KEGG organism pathway
Organism: Coxiella burnetii Dugway 5J108-111 (Prokaryotes > Bacteria > other Gammaproteobacteria > Coxiella)
Derived from the reference map by orthology, which does not show that the pathway is active here.

Interactions and regulation (reference wiring, genes placed by orthology)
* Key: -> activation, -| inhibition, => induced expression, =| repressed expression, --- binding, -+- dissociation, ..> indirect effect, -/- lost interaction, ... state change.
* qseC -> qseB (phosphorylation)

Genes
* trpE (CBUD_1249): anthranilate synthase component I [K01657; EC 4.1.3.27]
* CBUD_1066: 3-deoxy-7-phosphoheptulonate synthase [K01626; EC 2.5.1.54]
* qseC (CBUD_1313): sensor protein [K07645; EC 2.7.13.3]
* qseB (CBUD_1312): transcriptional regulatory protein [K07666]
* CBUD_1434: glutamate/gamma-aminobutyrate antiporter [K20265]
* CBUD_2121: glutamate/gamma-aminobutyrate antiporter [K20265]
* ribD (CBUD_0655): diaminohydroxyphosphoribosylaminopyrimidine deaminase [K11752; EC 3.5.4.26, 1.1.1.193]
* oppA (CBUD_0093): oligopeptide-binding protein [K02035]
* oppB (CBUD_0092): oligopeptide transport system permease protein [K02033]
* oppD_oppF (CBUD_0090): oligopeptide transport ATP-binding protein [K02031, K02032]
* yidC (CBUD_0201): 60 kDa inner membrane protein [K03217]
* secE (CBUD_1868): protein translocase subunit [K03073]
* secG (CBUD_0543): protein translocase subunit [K03075]
* secY (CBUD_1834): protein translocase subunit [K03076]
* yajC (CBUD_1241): protein translocase subunit [K03210]
* secA (CBUD_1958): protein translocase subunit [K03070; EC 7.4.2.8]
* ftsY (CBUD_0216): cell division protein [K03110]
* secB (CBUD_0465): protein translocase subunit [K03071]
* ffh (CBUD_1624): signal recognition particle, subunit FFH/SRP54 [K03106; EC 3.6.5.4]

The pathway described above: Quorum sensing - Coxiella burnetii Dugway 5J108-111
KEGG pathway cbd02024
Class: Cellular Processes > Cellular community - prokaryotes

Quorum sensing (QS) is a regulatory system that allows bacteria to share information about cell density and adjust gene expression accordingly. All QS bacteria produce and release chemical signal molecules called autoinducers (AIs) that increase in concentration as a function of cell density. The most commonly studied AIs belong to one of the following three categories: acylated homoserine lactones, also referred to as AI-1, used by Gram-negative bacteria; peptide signals, used by Gram-positive bacteria; and AI-2, used by both Gram-negative and Gram-positive bacteria. QS can be divided into at least 4 steps: production of AIs by the bacterial cell; release of AIs, either actively or passively, into the surrounding environment; recognition of AIs by specific receptors; and leading to changes in gene regulation once they exceed a threshold concentration. The processes controlled by QS include virulence, competence, conjugation, antibiotic production, motility, sporulation, and biofilm formation.
